# Cardiolipin Biosynthesis CL(8:0/12:0/i-13:0/a-17:0) (SMP0668353)

Organism: Rattus norvegicus
Category: Metabolite Pathway / Metabolic
Propagated by homology from SMP0227355

## Description
Cardiolipin (CL) is an important component of the inner mitochondrial membrane where it constitutes about 20% of the total lipid composition. It is essential for the optimal function of numerous enzymes that are involved in mitochondrial energy metabolism (Wikipedia). Cardiolipin biosynthesis occurs mainly in the mitochondria, but there also exists an alternative synthesis route for CDP-diacylglycerol that takes place in the endoplasmic reticulum. This second route may supplement this pathway. All membrane-localized enzymes are coloured dark green in the image. First, dihydroxyacetone phosphate (or glycerone phosphate) from glycolysis is used by the cytosolic enzyme glycerol-3-phosphate dehydrogenase [NAD(+)] to synthesize sn-glycerol 3-phosphate. Second, the mitochondrial outer membrane enzyme glycerol-3-phosphate acyltransferase esterifies an acyl-group to the sn-1 position of sn-glycerol 3-phosphate to form 1-acyl-sn-glycerol 3-phosphate (lysophosphatidic acid or LPA). Third, the enzyme 1-acyl-sn-glycerol-3-phosphate acyltransferase converts LPA into phosphatidic acid (PA or 1,2-diacyl-sn-glycerol 3-phosphate) by esterifying an acyl-group to the sn-2 position of the glycerol backbone. PA is then transferred to the inner mitochondrial membrane to continue cardiolipin synthesis. Fourth, magnesium-dependent phosphatidate cytidylyltransferase catalyzes the conversion of PA into CDP-diacylglycerol. Fifth, CDP-diacylglycerol--glycerol-3-phosphate 3-phosphatidyltransferase synthesizes phosphatidylglycerophosphate (PGP). Sixth, phosphatidylglycerophosphatase and protein-tyrosine phosphatase dephosphorylates PGP to form phosphatidylglycerol (PG). Last, cardiolipin synthase catalyzes the synthesis of cardiolipin by transferring a phosphatidyl group from a second CDP-diacylglycerol to PG. It requires a divalent metal cation cofactor.

## References
PMID 15057822, PMID 22673903, PMID 15489334, PMID 15632090